Alanine and aspartate metabolism in Enterococcus faecalis HH22
Subsystem of AGORA2 Enterococcus faecalis HH22, a genome-scale metabolic model of Enterococcus faecalis HH22, version 2.01. It holds 7 reactions and 9 genes.

reaction | equation | compartment | EC | gene rule | PMID
Argininosuccinate Lyase | N(omega)-(L-Arginino)succinate <-> L-arginine + Fumarate | cytosol | 4.3.2.1 | 491075.3.1515_25.peg | -
L-Asparagine Amidohydrolase / Cyanoamino Acid Metabolism / Nitrogen Metabolism Ec:3.5.1.1 Ec:3.5.1.38 | L-asparagine + H2O -> L-aspartate + Ammonium | cytosol | 3.5.1.38 | 491075.3.751_15.peg | -
L-aspartate 4-carboxy-lyase (L-alanine-forming) | L-aspartate + H+ <-> L-alanine + CO2 | cytosol | 4.1.1.12 | 491075.3.1035.peg | -
Alanine glyoxylate aminotransferase (irreversible) | L-alanine + glyoxylate -> Glycine + Pyruvate | cytosol | 2.6.1.44 | UKU_RS05605 and UKU_RS05605 | -
Alanine Racemase | L-alanine <-> D-alanine | cytosol | 5.1.1.1 | 491075.3.849.peg | -
D-alanine--D-alanine ligase (EC 6.3.2.4) | 2 D-alanine + ATP -> ADP + D-Alanyl-D-alanine + H+ + phosphate | cytosol | 6.3.2.4 | - | -
Aspartate Transaminase | 2-Oxoglutarate + L-aspartate <-> L-glutamate + Oxaloacetate | cytosol | 2.6.1.1 | 491075.3.1525.peg or 491075.3.1526.peg or 491075.3.2414.peg or 491075.3.896.peg | -